FSW8-bin-1 (celawson87/reverseEcology): Thiamine metabolism
Organism: an organism or community that the file does not name
6 reactions and 5 genes.
The model file names no subsystems; reactions are grouped by the subsystem or pathway that their identifiers have in BiGG, VMH, KEGG or MetaCyc, so a group may be only a fragment of its pathway.

- ATP + Toxopyrimidine <=> ADP + H+ + 4-Amino-5-phosphomethyl-2-methylpyrimidine in the cytosol. ATP:4-amino-5-hydroxymethyl-2-methylpyrimidine 5-phosphotransferase (EC 2.7.1.49), encoded by FSW8-bin-1_CDS_2965.
- ATP + H+ + 4-Amino-5-phosphomethyl-2-methylpyrimidine <=> ADP + 4-Amino-2-methyl-5-diphosphomethylpyrimidine in the cytosol. ATP:4-amino-2-methyl-5-phosphomethylpyrimidine phosphotransferase (EC 2.7.4.7), encoded by FSW8-bin-1_CDS_2965.
- 4-Methyl-5--2-phosphoethyl-thiazole + 4-Amino-2-methyl-5-diphosphomethylpyrimidine <=> PPi + Thiamine phosphate in the cytosol. 2 methyl 4 amino 5 hydroxymethylpyrimidine diphosphate 4 methyl 5 2 phosphoethyl thiazole 2 methyl 4 aminopyridine 5 methenyltransferase (EC 2.5.1.3), encoded by FSW8-bin-1_CDS_2655.
- ATP + H+ + Thiamine phosphate <=> ADP + TPP in the cytosol. ATP:thiamin-phosphate phosphotransferase (EC 2.7.4.16), encoded by FSW8-bin-1_CDS_1790.
- O2 + Glycine <=> H2O2 + H+ + Iminoglycine in the cytosol. glycine oxidase (EC 1.4.3.19), encoded by FSW8-bin-1_CDS_1537.
- Pyruvate + H+ + Glyceraldehyde3-phosphate => CO2 + 1-deoxy-D-xylulose5-phosphate in the cytosol. 1-Deoxy-D-xylulose-5-phosphate pyruvate-lyase (carboxylating) (EC 2.2.1.7), encoded by FSW8-bin-1_CDS_2682.

Genes: FSW8-bin-1_CDS_2655, FSW8-bin-1_CDS_2965, FSW8-bin-1_CDS_1537, FSW8-bin-1_CDS_2682, FSW8-bin-1_CDS_1790